Reactions with no subsystem in Synechococcus elongatus PCC 7942 = FACHB-805
Subsystem of No description (dengxiao01/model_contorl), a genome-scale metabolic model of Synechococcus elongatus PCC 7942 = FACHB-805. It holds 93 reactions and 95 genes.

1. mnxr113436, EC 1.1.1.85
   NADH + CO2 + 4-methyl-2-oxopentanoate <=> (2R,3S)-3-isopropylmalate + NAD(+)  (generic compartment 1)
   Genes: leuB;Synpcc7942_1505
   Rhea 32271, 32272; KEGG R10052; MetaNetX MNXR113436

2. mnxr113536, EC 4.2.1.33
   (2S)-2-isopropylmalate <=> (2R,3S)-3-isopropylmalate  (generic compartment 1)
   Genes: leuC;Synpcc7942_1898
   Rhea 32287, 32288; KEGG R10170; MetaNetX MNXR113536

3. mnxr165835, EC 2.1.1.74
   5-methyluridine(54) in tRNA + (6S)-5,6,7,8-tetrahydrofolate + NAD(+) <=> uridine(54) in tRNA + NADH + (6R)-5,10-methylene-5,6,7,8-tetrahydrofolate  (generic compartment 1)
   Genes: trmFO;gid;Synpcc7942_1315
   Rhea 16873, 16874; MetaNetX MNXR165835

4. mnxr171807, EC 2.1.1.74
   5-methyluridine(54) in tRNA + (6S)-5,6,7,8-tetrahydrofolate + NADP(+) <=> uridine(54) in tRNA + (6R)-5,10-methylene-5,6,7,8-tetrahydrofolate + NADPH  (generic compartment 1)
   Genes: trmFO;gid;Synpcc7942_1315
   Rhea 62372, 62373; MetaNetX MNXR171807

5. mnxr165842, EC 2.1.2.10
   (R)-N(6)-dihydrolipoyl-L-lysyl-[protein] + (6R)-5,10-methylene-5,6,7,8-tetrahydrofolate + NH4(+) <=> (R)-N(6)-(S(8)-aminomethyldihydrolipoyl)-L-lysyl-[protein] + (6S)-5,6,7,8-tetrahydrofolate  (generic compartment 1)
   Genes: gcvT;Synpcc7942_2308
   Rhea 16945, 16946; MetaNetX MNXR165842

6. mnxr166347, EC 2.1.2.9
   N-formyl-L-methionyl-tRNA(fMet) + (6S)-5,6,7,8-tetrahydrofolate <=> L-methionyl-tRNA(fMet) + (6S)-10-formyltetrahydrofolate  (generic compartment 1)
   Genes: fmt;Synpcc7942_2110
   Rhea 24380, 24381; MetaNetX MNXR166347

7. mnxr170229, EC 1.2.1.80
   a long-chain fatty acyl-[ACP] + NADH <=> holo-[ACP] + a long-chain fatty aldehyde + NAD(+)  (generic compartment 1)
   Genes: Synpcc7942_1594;SEC0028
   Rhea 54180, 54181; MetaNetX MNXR170229

8. mnxr165895, EC 2.3.1.181
   octanoyl-[ACP] + L-lysyl-[protein] <=> holo-[ACP] + N(6)-octanoyl-L-lysyl-[protein]  (generic compartment 1)
   Genes: lipB;Synpcc7942_2353
   Rhea 17665, 17666; MetaNetX MNXR165895

9. mnxr168153, EC 2.3.1.274
   a fatty acyl-[ACP] + phosphate <=> holo-[ACP] + an acyl phosphate  (generic compartment 1)
   Genes: plsX;Synpcc7942_1454
   Rhea 42292, 42293; MetaNetX MNXR168153

10. mnxr170150
   holo-[ACP] + a UDP-2-N,3-O-bis[(3R)-3-hydroxyacyl]-alpha-D-glucosamine <=> a (3R)-hydroxyacyl-[ACP] + a UDP-3-O-[(3R)-3-hydroxyacyl]-alpha-D-glucosamine  (generic compartment 1)
   Genes: lpxD;Synpcc7942_1449
   Rhea 53836, 53837; MetaNetX MNXR170150

11. mnxr165582, EC 4.2.1.59
   a (2E)-enoyl-[ACP] + H2O <=> a (3R)-hydroxyacyl-[ACP]  (generic compartment 1)
   Genes: fabZ;Synpcc7942_0930
   Rhea 13097, 13098; MetaNetX MNXR165582

12. mnxr170228, EC 1.2.1.80
   a long-chain fatty acyl-[ACP] + NADPH <=> holo-[ACP] + NADP(+) + a long-chain fatty aldehyde  (generic compartment 1)
   Genes: Synpcc7942_1594;SEC0028
   Rhea 54176, 54177; MetaNetX MNXR170228

13. mnxr165528, EC 1.2.1.70
   tRNA(Glu) + (S)-4-amino-5-oxopentanoate + NADP(+) <=> L-Glutamyl-tRNA(Glu) + NADPH  (generic compartment 1)
   Genes: hemA;Synpcc7942_0504
   Rhea 12344, 12345; MetaNetX MNXR165528

14. mnxr166281, EC 6.1.1.17
   tRNA(Glu) + ATP + L-glutamate <=> diphosphate + AMP + L-Glutamyl-tRNA(Glu)  (generic compartment 1)
   Genes: gltX;Synpcc7942_2393
   Rhea 23540, 23541; MetaNetX MNXR166281

15. mnxr166145, EC 4.1.99.5
   formate + 2 NADP(+) + a long-chain alkane + H2O <=> a long-chain fatty aldehyde + O2 + 2 NADPH  (generic compartment 1)
   Genes: Synpcc7942_1593
   Rhea 21440, 21441; MetaNetX MNXR166145

16. mnxr166845, EC 1.14.13.81
   2 H(+) + 3 O2 + 3 NADPH + Mg-protoporphyrin IX 13-monomethyl ester <=> 3 NADP(+) + 3,8-divinyl protochlorophyllide a + 5 H2O  (generic compartment 1)
   Genes: acsF;Synpcc7942_1907
   Rhea 33235, 33236; MetaNetX MNXR166845

17. mnxr165396, EC 6.1.1.1
   tRNA(Tyr) + ATP + L-tyrosine <=> diphosphate + AMP + L-Tyrosyl-tRNA(Tyr)  (generic compartment 1)
   Genes: tyrS;Synpcc7942_2570
   Rhea 10220, 10221; MetaNetX MNXR165396

18. mnxr165416, EC 2.7.7.56
   tRNA(n) + a ribonucleoside 5'-diphosphate <=> tRNA(n+1) + phosphate  (generic compartment 1)
   Genes: rph;Synpcc7942_1073
   Rhea 10628, 10629; MetaNetX MNXR165416

19. mnxr165482, EC 6.1.1.4
   tRNA(Leu) + L-leucine + ATP <=> diphosphate + AMP + L-Leucyl-tRNA(Leu)  (generic compartment 1)
   Genes: leuS;Synpcc7942_1920
   Rhea 11688, 11689; MetaNetX MNXR165482

20. mnxr165485, EC 1.8.4.8
   [thioredoxin]-dithiol + 3'-phosphoadenylyl sulfate <=> [thioredoxin]-disulfide + adenosine 3',5'-bisphosphate + sulfite  (generic compartment 1)
   Genes: cysH;par;Synpcc7942_2506;sea0019
   Rhea 11724, 11725; MetaNetX MNXR165485

21. mnxr166255, EC 1.8.7.1
   6 oxidized [2Fe-2S]-[ferredoxin] + hydrogen sulfide + 3 H2O <=> 6 reduced [2Fe-2S]-[ferredoxin] + sulfite  (generic compartment 1)
   Genes: sir;Synpcc7942_0019
   Rhea 23132, 23133; MetaNetX MNXR166255

22. mnxr165724, EC 1.3.7.5
   4 oxidized [2Fe-2S]-[ferredoxin] + (2R,3Z)-phycocyanobilin <=> 4 reduced [2Fe-2S]-[ferredoxin] + biliverdin IXalpha  (generic compartment 1)
   Genes: pcyA;Synpcc7942_1225;see0002
   Rhea 15309, 15310; MetaNetX MNXR165724

23. mnxr165923, EC 1.7.7.1
   nitrite + 6 reduced [2Fe-2S]-[ferredoxin] <=> 6 oxidized [2Fe-2S]-[ferredoxin] + NH4(+) + 2 H2O  (generic compartment 1)
   Genes: nirA;Synpcc7942_1240
   Rhea 18041, 18042; MetaNetX MNXR165923

24. mnxr166186, EC 2.8.1.6
   (4R,5S)-dethiobiotin + 2 reduced [2Fe-2S]-[ferredoxin] + [sulfur carrier]-SH + 2 (S)-S-adenosyl-L-methionine <=> 2 oxidized [2Fe-2S]-[ferredoxin] + [sulfur carrier]-H + 2 5'-deoxyadenosine + biotin + 2 L-methionine  (generic compartment 1)
   Genes: bioB;Synpcc7942_0419
   Rhea 22060, 22061; MetaNetX MNXR166186

25. mnxr166356, EC 1.17.7.4
   2 oxidized [2Fe-2S]-[ferredoxin] + isopentenyl diphosphate + H2O <=> 2 reduced [2Fe-2S]-[ferredoxin] + (2E)-4-hydroxy-3-methylbut-2-enyl diphosphate  (generic compartment 1)
   Genes: ispH;Synpcc7942_0073
   Rhea 24488, 24489; MetaNetX MNXR166356

26. mnxr166373, EC 1.17.7.4
   2 oxidized [2Fe-2S]-[ferredoxin] + dimethylallyl diphosphate + H2O <=> 2 reduced [2Fe-2S]-[ferredoxin] + (2E)-4-hydroxy-3-methylbut-2-enyl diphosphate  (generic compartment 1)
   Genes: ispH;Synpcc7942_0073
   Rhea 24825, 24826; MetaNetX MNXR166373

27. mnxr166459, EC 1.17.7.1
   2 oxidized [2Fe-2S]-[ferredoxin] + (2E)-4-hydroxy-3-methylbut-2-enyl diphosphate + H2O <=> 2 reduced [2Fe-2S]-[ferredoxin] + 2-C-methyl-D-erythritol 2,4-cyclic diphosphate  (generic compartment 1)
   Genes: ispG;Synpcc7942_0713
   Rhea 26119, 26120; MetaNetX MNXR166459

28. mnxr166656, EC 1.97.1.12
   oxidized [2Fe-2S]-[ferredoxin] + reduced + hnu <=> reduced [2Fe-2S]-[ferredoxin] + oxidized  (generic compartment 1)
   Genes: psaA;Synpcc7942_2049 or psaB;Synpcc7942_2048 or psaC;Synpcc7942_0535
   Rhea 30407, 30408; MetaNetX MNXR166656

29. mnxr168241, EC 2.1.1.192
   2 oxidized [2Fe-2S]-[ferredoxin] + 2-methyladenosine(2503) in 23S rRNA + S-adenosyl-L-homocysteine + 5'-deoxyadenosine + L-methionine <=> 2 reduced [2Fe-2S]-[ferredoxin] + adenosine(2503) in 23S rRNA + 2 (S)-S-adenosyl-L-methionine  (generic compartment 1)
   Genes: rlmN;Synpcc7942_1758
   Rhea 42916, 42917; MetaNetX MNXR168241

30. mnxr168323, EC 2.1.1.192
   2 oxidized [2Fe-2S]-[ferredoxin] + 2-methyladenosine(37) in tRNA + S-adenosyl-L-homocysteine + 5'-deoxyadenosine + L-methionine <=> 2 reduced [2Fe-2S]-[ferredoxin] + adenosine(37) in tRNA + 2 (S)-S-adenosyl-L-methionine  (generic compartment 1)
   Genes: rlmN;Synpcc7942_1758
   Rhea 43332, 43333; MetaNetX MNXR168323

31. mnxr166489, EC 2.5.1.75
   adenosine(37) in tRNA + dimethylallyl diphosphate <=> N(6)-dimethylallyladenosine(37) in tRNA + diphosphate  (generic compartment 1)
   Genes: miaA;Synpcc7942_2490;sea0036
   Rhea 26482, 26483; MetaNetX MNXR166489

32. mnxr167258, EC 2.8.4.3
   N(6)-dimethylallyladenosine(37) in tRNA + [sulfur carrier]-SH + 2 (S)-S-adenosyl-L-methionine + AH2 <=> 2-methylsulfanyl-N(6)-dimethylallyladenosine(37) in tRNA + [sulfur carrier]-H + S-adenosyl-L-homocysteine + 5'-deoxyadenosine + A + L-methionine  (generic compartment 1)
   Genes: miaB;Synpcc7942_2374
   Rhea 37067, 37068; MetaNetX MNXR167258

33. mnxr167263, EC 2.8.4.4
   3-methylsulfanyl-L-aspartate(89)-[ribosomal protein uS12]-hydrogen + [sulfur carrier]-H + S-adenosyl-L-homocysteine + 5'-deoxyadenosine + A + L-methionine <=> L-aspartate(89)-[ribosomal protein uS12]-hydrogen + [sulfur carrier]-SH + 2 (S)-S-adenosyl-L-methionine + AH2  (generic compartment 1)
   Genes: rimO;Synpcc7942_2512
   Rhea 37087, 37088; MetaNetX MNXR167263

34. mnxr166032, EC 2.1.1.182
   adenosine(1518)/adenosine(1519) in 16S rRNA + 4 (S)-S-adenosyl-L-methionine <=> N(6)-dimethyladenosine(1518)/N(6)-dimethyladenosine(1519) in 16S rRNA + 4 S-adenosyl-L-homocysteine  (generic compartment 1)
   Genes: rsmA;ksgA;Synpcc7942_0311
   Rhea 19609, 19610; MetaNetX MNXR166032

35. mnxr167225, EC 2.1.1.228
   guanosine(37) in tRNA + (S)-S-adenosyl-L-methionine <=> N(1)-methylguanosine(37) in tRNA + S-adenosyl-L-homocysteine  (generic compartment 1)
   Genes: trmD;Synpcc7942_2235
   Rhea 36899, 36900; MetaNetX MNXR167225

36. mnxr168206, EC 2.1.1.33
   N(7)-methylguanosine(46) in tRNA + S-adenosyl-L-homocysteine <=> guanosine(46) in tRNA + (S)-S-adenosyl-L-methionine  (generic compartment 1)
   Genes: trmB;dc13;Synpcc7942_0358
   Rhea 42708, 42709; MetaNetX MNXR168206

37. mnxr166753, EC 2.4.99.17
   7-aminomethyl-7-carbaguanosine(34) in tRNA + (S)-S-adenosyl-L-methionine <=> epoxyqueuosine(34) in tRNA + adenine + L-methionine  (generic compartment 1)
   Genes: queA;Synpcc7942_2348
   Rhea 32155, 32156; MetaNetX MNXR166753

38. mnxr169382, EC 4.1.99.22
   (8S)-3',8-cyclo-7,8-dihydroguanosine 5'-triphosphate + 5'-deoxyadenosine + A + L-methionine <=> (S)-S-adenosyl-L-methionine + GTP + AH2  (generic compartment 1)
   Genes: moaA;Synpcc7942_1282
   Rhea 49576, 49577; MetaNetX MNXR169382

39. mnxr168244, EC 2.1.1.199
   cytidine(1402) in 16S rRNA + (S)-S-adenosyl-L-methionine <=> N(4)-methylcytidine(1402) in 16S rRNA + S-adenosyl-L-homocysteine  (generic compartment 1)
   Genes: rsmH;mraW;Synpcc7942_0975
   Rhea 42928, 42929; MetaNetX MNXR168244

40. mnxr170231
   N(6),N(6),N(6)-trimethyl-L-lysyl-[protein] + 3 S-adenosyl-L-homocysteine <=> L-lysyl-[protein] + 3 (S)-S-adenosyl-L-methionine  (generic compartment 1)
   Genes: prmA;Synpcc7942_1500
   Rhea 54192, 54193; MetaNetX MNXR170231

41. mnxr168982, EC 2.8.1.13
   L-cysteinyl-[protein] + 2-thiouridine(34) in tRNA + diphosphate + A + AMP <=> S-sulfanyl-L-cysteinyl-[protein] + uridine(34) in tRNA + AH2 + ATP  (generic compartment 1)
   Genes: mnmA;Synpcc7942_1509
   Rhea 47032, 47033; MetaNetX MNXR168982

42. mnxr189470, EC 1.11.1.21
   AH2 + H2O2 <=> A + 2 H2O  (generic compartment 1)
   Genes: katG;Synpcc7942_1656
   Rhea 30275, 30276; MetaNetX MNXR189470

43. mnxr165490, EC 5.3.1.9
   aldehydo-D-glucose 6-phosphate <=> keto-D-fructose 6-phosphate  (generic compartment 1)
   Genes: pgi;Synpcc7942_2029
   Rhea 11816, 11817; MetaNetX MNXR165490

44. mnxr165509, EC 2.3.1.180
   3-oxobutanoyl-[ACP] + CO2 + CoA <=> acetyl-CoA + carboxyacetyl-[acyl-carrier protein]  (generic compartment 1)
   Genes: fabH;Synpcc7942_1455
   Rhea 12080, 12081; MetaNetX MNXR165509

45. mnxr170349, EC 2.1.3.15
   N(6)-biotinyl-L-lysyl-[protein] + malonyl-CoA <=> N(6)-carboxybiotinyl-L-lysyl-[protein] + acetyl-CoA  (generic compartment 1)
   Genes: accA;Synpcc7942_1595;sec0029 or accD;Synpcc7942_1956
   Rhea 54728, 54729; MetaNetX MNXR170349

46. mnxr165522, EC 6.1.1.11
   tRNA(Ser) + ATP + L-serine <=> L-seryl-tRNA(Ser) + diphosphate + AMP  (generic compartment 1)
   Genes: serS;Synpcc7942_0449;sek0021
   Rhea 12292, 12293; MetaNetX MNXR165522

47. mnxr165537, EC 6.1.1.7
   tRNA(Ala) + L-alanine + ATP <=> diphosphate + AMP + L-Alanyl-tRNA(Ala)  (generic compartment 1)
   Genes: alaS;Synpcc7942_0876
   Rhea 12540, 12541; MetaNetX MNXR165537

48. mnxr165639, EC 6.6.1.1
   protoporphyrin IX + ATP + Mg(2+) + H2O <=> ADP + Mg-protoporphyrin IX + phosphate  (generic compartment 1)
   Genes: chlD;Synpcc7942_2274
   Rhea 13961, 13962; MetaNetX MNXR165639

49. mnxr165659, EC 6.1.1.15
   tRNA(Pro) + L-proline + ATP <=> diphosphate + AMP + L-Prolyl-tRNA(Pro)  (generic compartment 1)
   Genes: proS;Synpcc7942_1959
   Rhea 14305, 14306; MetaNetX MNXR165659

50. mnxr165672, EC 6.3.5.6
   L-aspartyl-tRNA(Asn) + L-glutamine + ATP + H2O <=> ADP + L-glutamate + L-Asparaginyl-tRNA(Asn) + phosphate  (generic compartment 1)
   Genes: gatB;Synpcc7942_0118
   Rhea 14513, 14514; MetaNetX MNXR165672

51. mnxr165884, EC 6.3.5.7
   L-glutamyl-tRNA(Gln) + L-glutamine + ATP + H2O <=> ADP + L-glutamate + L-Glutaminyl-tRNA(Gln) + phosphate  (generic compartment 1)
   Genes: gatA;Synpcc7942_2117 or gatB;Synpcc7942_0118
   Rhea 17521, 17522; MetaNetX MNXR165884

52. mnxr165698, EC 3.1.3.1, 3.1.3.2
   a phosphate monoester + H2O <=> a ribonucleoside + phosphate  (generic compartment 1)
   Genes: ALPH_SYNE7
   Rhea 15017, 15018; MetaNetX MNXR165698

53. mnxr165773, EC 6.1.1.14
   tRNA(Gly) + glycine + ATP <=> diphosphate + AMP + Glycyl-tRNA(Gly)  (generic compartment 1)
   Genes: glyQ;Synpcc7942_2457
   Rhea 16013, 16014; MetaNetX MNXR165773

54. mnxr165870, EC 6.1.1.21
   tRNA(His) + L-histidine + ATP <=> diphosphate + AMP + L-Histidyl-tRNA(His)  (generic compartment 1)
   Genes: hisS;Synpcc7942_2263
   Rhea 17313, 17314; MetaNetX MNXR165870

55. mnxr165903, EC 6.1.1.16
   tRNA(Cys) + ATP + L-cysteine <=> diphosphate + AMP + L-Cysteinyl-tRNA(Cys)  (generic compartment 1)
   Genes: cysS;Synpcc7942_1662
   Rhea 17773, 17774; MetaNetX MNXR165903

56. mnxr165918, EC 2.7.11.1, 2.7.11.11, 2.7.11.12, 2.7.11.13, 2.7.11.17, 2.7.11.21, 2.7.11.22, 2.7.11.24, 2.7.11.25, 2.7.12.1, 2.7.12.2
   O-phospho-L-seryl-[protein] + ADP <=> L-seryl-[protein] + ATP  (generic compartment 1)
   Genes: kaiC;Synpcc7942_1216;see0011
   Rhea 17989, 17990; MetaNetX MNXR165918

57. mnxr171047
   3-O-(5'-adenylyl)-L-seryl-[protein] + diphosphate <=> L-seryl-[protein] + ATP  (generic compartment 1)
   Genes: selO;Synpcc7942_1584;sed0018
   Rhea 58120, 58121; MetaNetX MNXR171047

58. mnxr165929, EC 2.7.4.6
   ATP + a ribonucleoside 5'-diphosphate <=> ADP + a ribonucleoside 5'-triphosphate  (generic compartment 1)
   Genes: ndk;Synpcc7942_2497;sea0028
   Rhea 18113, 18114; MetaNetX MNXR165929

59. mnxr166137, EC 2.7.7.48, 2.7.7.6
   RNA(n) + a ribonucleoside 5'-triphosphate <=> RNA(n+1) + diphosphate  (generic compartment 1)
   Genes: rpoA;Synpcc7942_2209 or rpoB;Synpcc7942_1522 or rpoC1;Synpcc7942_1523 or rpoC2;Synpcc7942_1524 or rpoZ;Synpcc7942_1710
   Rhea 21248, 21249; MetaNetX MNXR166137

60. mnxr166188, EC 2.7.7.8
   RNA(n) + a ribonucleoside 5'-diphosphate <=> RNA(n+1) + phosphate  (generic compartment 1)
   Genes: pnp;Synpcc7942_2440
   Rhea 22096, 22097; MetaNetX MNXR166188

61. mnxr166314, EC 3.6.1.9
   diphosphate + a ribonucleoside 5'-phosphate <=> a ribonucleoside 5'-triphosphate + H2O  (generic compartment 1)
   Genes: Synpcc7942_0209
   Rhea 23996, 23997; MetaNetX MNXR166314

62. mnxr165934, EC 2.4.1.21
   [(1->4)-alpha-D-glucosyl](n) + ADP-alpha-D-glucose <=> [(1->4)-alpha-D-glucosyl](n+1) + ADP  (generic compartment 1)
   Genes: glgA;Synpcc7942_2518;sea0009
   Rhea 18189, 18190; MetaNetX MNXR165934

63. mnxr165943, EC 6.1.1.23
   tRNA(Asx) + L-aspartate + ATP <=> L-aspartyl-tRNA(Asx) + diphosphate + AMP  (generic compartment 1)
   Genes: aspS;Synpcc7942_1313
   Rhea 18349, 18350; MetaNetX MNXR165943

64. mnxr166021, EC 6.1.1.20
   tRNA(Phe) + ATP + L-phenylalanine <=> diphosphate + AMP + L-Phenylalanyl-tRNA(Phe)  (generic compartment 1)
   Genes: pheT;Synpcc7942_1293
   Rhea 19413, 19414; MetaNetX MNXR166021

65. mnxr166084, EC 6.1.1.19
   tRNA(Arg) + ATP + L-arginine <=> diphosphate + AMP + L-Arginyl-tRNA(Arg)  (generic compartment 1)
   Genes: argS;Synpcc7942_1577;sed0009
   Rhea 20301, 20302; MetaNetX MNXR166084

66. mnxr166108, EC 6.1.1.6
   L-lysyl-tRNA(Lys) + diphosphate + AMP <=> tRNA(Lys) + L-lysine + ATP  (generic compartment 1)
   Genes: lysS;Synpcc7942_2415
   Rhea 20792, 20793; MetaNetX MNXR166108

67. mnxr166173, EC 3.1.2.6
   glutathione + a 2-hydroxy carboxylate <=> an S-(2-hydroxyacyl)glutathione + H2O  (generic compartment 1)
   Genes: gloB;Synpcc7942_1403
   Rhea 21864, 21865; MetaNetX MNXR166173

68. mnxr166276, EC 2.7.7.38
   CTP + 3-deoxy-alpha-D-manno-oct-2-ulosonate <=> CMP-3-deoxy-beta-D-manno-octulosonate + diphosphate  (generic compartment 1)
   Genes: kdsB;Synpcc7942_2290
   Rhea 23448, 23449; MetaNetX MNXR166276

69. mnxr166309, EC 5.1.3.9
   an N-acyl-D-mannosamine 6-phosphate <=> an N-acyl-D-glucosamine 6-phosphate  (generic compartment 1)
   Genes: nanE;Synpcc7942_2464
   Rhea 23932, 23933; MetaNetX MNXR166309

70. mnxr166324, EC 2.4.2.29
   guanosine(34) in tRNA + 7-aminomethyl-7-carbaguanine <=> 7-aminomethyl-7-carbaguanosine(34) in tRNA + guanine  (generic compartment 1)
   Genes: tgt;Synpcc7942_0455;sel0015
   Rhea 24104, 24105; MetaNetX MNXR166324

71. mnxr166363, EC 6.1.1.3
   tRNA(Thr) + L-threonine + ATP <=> diphosphate + AMP + L-Threonyl-tRNA(Thr)  (generic compartment 1)
   Genes: thrS;Synpcc7942_2606
   Rhea 24624, 24625; MetaNetX MNXR166363

72. mnxr166461, EC 2.5.1.78
   6,7-dimethyl-8-(1-D-ribityl)lumazine + H(+) + phosphate + 2 H2O <=> (2S)-2-hydroxy-3-oxobutyl phosphate + 5-amino-6-(D-ribitylamino)uracil  (generic compartment 1)
   Genes: ribH;Synpcc7942_2244
   Rhea 26152, 26153; MetaNetX MNXR166461

73. mnxr166478, EC 2.8.1.10
   [sulfur-carrier protein ThiS]-C-terminal Gly-NH-CH2-C(O)SH + 2-iminoacetate + 1-deoxy-D-xylulose 5-phosphate <=> [sulfur-carrier protein ThiS]-C-terminal Gly-Gly + 2-[(2R,5Z)-2-carboxy-4-methylthiazol-5(2H)-ylidene]ethyl phosphate + 2 H2O  (generic compartment 1)
   Genes: thiG;Synpcc7942_0576
   Rhea 26297, 26298; MetaNetX MNXR166478

74. mnxr166479, EC 2.8.1.12
   2 [molybdopterin-synthase sulfur-carrier protein]-C-terminal Gly-NH-CH2-C(O)SH + cyclic pyranopterin phosphate + H2O <=> 2 [molybdopterin-synthase sulfur-carrier protein]-C-terminal Gly-Gly + molybdopterin  (generic compartment 1)
   Genes: moaE;Synpcc7942_1283
   Rhea 26333, 26334; MetaNetX MNXR166479

75. mnxr166532, EC 1.3.7.7
   reduced 2[4Fe-4S]-[ferredoxin] + 2 ATP + protochlorophyllide a + 2 H2O <=> oxidized 2[4Fe-4S]-[ferredoxin] + chlorophyllide a + 2 ADP + 2 phosphate  (generic compartment 1)
   Genes: chlB;Synpcc7942_1838;sem0009 or chlL;frxC;Synpcc7942_1419 or chlN;frxC;Synpcc7942_1420
   Rhea 28202, 28203; MetaNetX MNXR166532

76. mnxr166645, EC 1.3.5.5
   2 a plastoquinol + 9,9',15-tri-cis-zeta-carotene <=> 2 a plastoquinone + 15-cis-phytoene  (generic compartment 1)
   Genes: pds;crtP;Synpcc7942_1983
   Rhea 30287, 30288; MetaNetX MNXR166645

77. mnxr167163, EC 1.10.3.9
   2 a plastoquinol + O2 <=> 2 a plastoquinone + 4 hnu + 2 H2O  (generic compartment 1)
   Genes: psbA1;psbA-I;Synpcc7942_0424 or psbA2;psbA-II;Synpcc7942_1389;;psbA3;psbA-III;Synpcc7942_0893 or psbD1;Synpcc7942_0655;;psbD2;Synpcc7942_1637
   Rhea 36359, 36360; MetaNetX MNXR167163

78. mnxr113543, EC 2.5.1.32
   2 diphosphate + 15-cis-phytoene <=> 2 (2E,6E,10E)-geranylgeranyl diphosphate  (generic compartment 1)
   Genes: crtB;pys;Synpcc7942_1984
   Rhea 34475, 34476; KEGG R10177; MetaNetX MNXR113543

79. mnxr168179, EC 5.4.99.25
   uridine(55) in tRNA <=> pseudouridine(55) in tRNA  (generic compartment 1)
   Genes: truB;Synpcc7942_1222;sef0005
   Rhea 42532, 42533; MetaNetX MNXR168179

80. mnxr168189, EC 6.1.1.11
   tRNA(Sec) + ATP + L-serine <=> L-seryl-tRNA(Sec) + diphosphate + AMP  (generic compartment 1)
   Genes: serS;Synpcc7942_0449;sek0021
   Rhea 42580, 42581; MetaNetX MNXR168189

81. mnxr168549, EC 2.7.4.6
   ATP + a 2'-deoxyribonucleoside 5'-diphosphate <=> ADP + a 2'-deoxyribonucleoside 5'-triphosphate  (generic compartment 1)
   Genes: ndk;Synpcc7942_2497;sea0028
   Rhea 44640, 44641; MetaNetX MNXR168549

82. mnxr168550, EC 3.6.1.9
   diphosphate + a 2'-deoxyribonucleoside 5'-phosphate <=> a 2'-deoxyribonucleoside 5'-triphosphate + H2O  (generic compartment 1)
   Genes: Synpcc7942_0209
   Rhea 44644, 44645; MetaNetX MNXR168550

83. mnxr168913, EC 2.7.11.1, 2.7.11.11, 2.7.11.12, 2.7.11.13, 2.7.11.17, 2.7.11.21, 2.7.11.22, 2.7.11.24, 2.7.11.25, 2.7.12.1, 2.7.12.2
   L-threonyl-[protein] + ATP <=> O-phospho-L-threonyl-[protein] + ADP  (generic compartment 1)
   Genes: kaiC;Synpcc7942_1216;see0011
   Rhea 46608, 46609; MetaNetX MNXR168913

84. mnxr169272
   2 H(+) + 2 Fe(2+) + H2O2 <=> 2 Fe(3+) + 2 H2O  (generic compartment 1)
   Genes: dps;dpsA;Synpcc7942_2171
   Rhea 48712, 48713; MetaNetX MNXR169272

85. mnxr170254, EC 2.7.7.n1
   L-tyrosyl-[protein] + ATP <=> O-(5'-adenylyl)-L-tyrosyl-[protein] + diphosphate  (generic compartment 1)
   Genes: selO;Synpcc7942_1584;sed0018
   Rhea 54288, 54289; MetaNetX MNXR170254

86. mnxr170255, EC 2.7.7.n1
   L-threonyl-[protein] + ATP <=> 3-O-(5'-adenylyl)-L-threonyl-[protein] + diphosphate  (generic compartment 1)
   Genes: selO;Synpcc7942_1584;sed0018
   Rhea 54292, 54293; MetaNetX MNXR170255

87. mnxr170284, EC 3.1.1.29
   tRNA + an N-acyl-L-amino acid <=> N-acyl-L-alpha-aminoacyl-tRNA + H2O  (generic compartment 1)
   Genes: pth;Synpcc7942_0227
   Rhea 54448, 54449; MetaNetX MNXR170284

88. mnxr170544, EC 5.5.1.19
   a carotenoid psi-end group <=> a carotenoid beta-end derivative  (generic compartment 1)
   Genes: crtL;lcy;Synpcc7942_2062
   Rhea 55620, 55621; MetaNetX MNXR170544

89. mnxr170772, EC 2.5.1.145
   L-cysteinyl-[prolipoprotein] + 1,2-diacyl-sn-glycero-3-phospho-(1'-sn-glycerol) <=> S-1,2-diacyl-sn-glyceryl-L-cysteinyl-[prolipoprotein] + sn-glycerol 1-phosphate  (generic compartment 1)
   Genes: lgt;Synpcc7942_1230
   Rhea 56712, 56713; MetaNetX MNXR170772

90. reac80699395
   [protein]-peptidylproline (omega=0) <=> [protein]-peptidylproline (omega=180)  (generic compartment 1)
   Genes: rot;Synpcc7942_1431 or tig;Synpcc7942_2524;seb0003

91. mnxr166633, EC 1.3.5.2
   orotate + a quinol <=> (S)-dihydroorotate + a quinone  (generic compartment 1)
   Genes: pyrD;Synpcc7942_0290
   Rhea 30187, 30188; MetaNetX MNXR166633

92. mnxr166684, EC 1.3.5.6
   7,7',9,9'-tetra-cis-lycopene + 2 a quinol <=> 9,9'-di-cis-zeta-carotene + 2 a quinone  (generic compartment 1)
   Genes: zds;crtQb;Synpcc7942_1512
   Rhea 30955, 30956; MetaNetX MNXR166684

93. mnxr170648, EC 1.7.5.1
   nitrite + a quinone + H2O <=> a quinol + nitrate  (generic compartment 1)
   Genes: narB;Synpcc7942_1235
   Rhea 56144, 56145; MetaNetX MNXR170648

Genes: leuB;Synpcc7942_1505, leuC;Synpcc7942_1898, crtB;pys;Synpcc7942_1984, tyrS;Synpcc7942_2570, rph;Synpcc7942_1073, leuS;Synpcc7942_1920, cysH;par;Synpcc7942_2506;sea0019, pgi;Synpcc7942_2029, fabH;Synpcc7942_1455, serS;Synpcc7942_0449;sek0021, hemA;Synpcc7942_0504, alaS;Synpcc7942_0876, fabZ;Synpcc7942_0930, chlD;Synpcc7942_2274, proS;Synpcc7942_1959, gatB;Synpcc7942_0118, ALPH_SYNE7, pcyA;Synpcc7942_1225;see0002, glyQ;Synpcc7942_2457, trmFO;gid;Synpcc7942_1315, gcvT;Synpcc7942_2308, hisS;Synpcc7942_2263, gatA;Synpcc7942_2117, lipB;Synpcc7942_2353, cysS;Synpcc7942_1662, kaiC;Synpcc7942_1216;see0011, nirA;Synpcc7942_1240, ndk;Synpcc7942_2497;sea0028, glgA;Synpcc7942_2518;sea0009, aspS;Synpcc7942_1313, pheT;Synpcc7942_1293, rsmA;ksgA;Synpcc7942_0311, argS;Synpcc7942_1577;sed0009, lysS;Synpcc7942_2415, rpoA;Synpcc7942_2209, rpoB;Synpcc7942_1522, rpoC1;Synpcc7942_1523, rpoC2;Synpcc7942_1524, rpoZ;Synpcc7942_1710, Synpcc7942_1593, gloB;Synpcc7942_1403, bioB;Synpcc7942_0419, pnp;Synpcc7942_2440, sir;Synpcc7942_0019, kdsB;Synpcc7942_2290, gltX;Synpcc7942_2393, nanE;Synpcc7942_2464, Synpcc7942_0209, tgt;Synpcc7942_0455;sel0015, fmt;Synpcc7942_2110, ispH;Synpcc7942_0073, thrS;Synpcc7942_2606, ispG;Synpcc7942_0713, ribH;Synpcc7942_2244, thiG;Synpcc7942_0576, moaE;Synpcc7942_1283, miaA;Synpcc7942_2490;sea0036, chlB;Synpcc7942_1838;sem0009, chlL;frxC;Synpcc7942_1419, chlN;frxC;Synpcc7942_1420, pyrD;Synpcc7942_0290, pds;crtP;Synpcc7942_1983, psaA;Synpcc7942_2049, psaB;Synpcc7942_2048, psaC;Synpcc7942_0535, zds;crtQb;Synpcc7942_1512, queA;Synpcc7942_2348, acsF;Synpcc7942_1907, psbA1;psbA-I;Synpcc7942_0424, psbA2;psbA-II;Synpcc7942_1389;;psbA3;psbA-III;Synpcc7942_0893, psbD1;Synpcc7942_0655;;psbD2;Synpcc7942_1637, trmD;Synpcc7942_2235, miaB;Synpcc7942_2374, rimO;Synpcc7942_2512, plsX;Synpcc7942_1454, truB;Synpcc7942_1222;sef0005, trmB;dc13;Synpcc7942_0358, rlmN;Synpcc7942_1758, rsmH;mraW;Synpcc7942_0975, mnmA;Synpcc7942_1509, dps;dpsA;Synpcc7942_2171, moaA;Synpcc7942_1282, lpxD;Synpcc7942_1449, Synpcc7942_1594;SEC0028, prmA;Synpcc7942_1500, selO;Synpcc7942_1584;sed0018, pth;Synpcc7942_0227, accA;Synpcc7942_1595;sec0029, accD;Synpcc7942_1956, crtL;lcy;Synpcc7942_2062, narB;Synpcc7942_1235, lgt;Synpcc7942_1230, katG;Synpcc7942_1656, rot;Synpcc7942_1431, tig;Synpcc7942_2524;seb0003